BiGGr 562_55115: Reactions with no subsystem
Organism: Escherichia coli (genome 562.55115)
19 reactions and 33 genes.

1. cyclic bis(3'->5')diguanylate 3'-guanylylhydrolase
   Ecoli_panGEMs__C16463 + H2O → pGpG(3-)  (cytosol)
   Genes: ((((((GDOOONCH_01767 and GDOOONCH_00798) and GDOOONCH_02069) and GDOOONCH_02270) and GDOOONCH_03377) and GDOOONCH_03964) and GDOOONCH_00419) and GDOOONCH_01133

2. S-adenosyl-L-methionine:tRNA 5-(aminomethyl)-2-thiouridylate N-methyltransferase
   Ecoli_panGEMs__C11478 + (S)-S-adenosyl-L-methionine → Ecoli_panGEMs__C04728 + S-adenosyl-L-homocysteine zwitterion  (cytosol)
   Genes: GDOOONCH_02214

3. S-adenosyl-L-methionine:adenine in DNA N6-methyltransferase
   Ecoli_panGEMs__C00821 + (S)-S-adenosyl-L-methionine ⇌ Ecoli_panGEMs__C03391 + S-adenosyl-L-homocysteine zwitterion  (cytosol)
   Genes: GDOOONCH_04260

4. 6-carboxy-5,6,7,8-tetrahydropterin ammonia-lyase
   Ecoli_panGEMs__cph4 → Ecoli_panGEMs__nh4 + 7-carboxylato-7-deazaguanine  (cytosol)
   Genes: GDOOONCH_02610

5. acyl-CoA:L-glutamine N-acyltransferase
   Ecoli_panGEMs__acoa + L-glutamine → Ecoli_panGEMs__C02716 + coenzyme A(4-)  (cytosol)
   Genes: GDOOONCH_02689

6. N4-acetylcytidine amidohydrolase
   Ecoli_panGEMs__C22293 + H2O → acetate + cytidine  (cytosol)
   Genes: GDOOONCH_02731

7. peptidylproline cis-trans-isomerase
   Ecoli_panGEMs__C03798 → Ecoli_panGEMs__C03633  (cytosol)
   Genes: ((((GDOOONCH_03192 and GDOOONCH_03209) and GDOOONCH_03654) and GDOOONCH_04120) and GDOOONCH_00029) and GDOOONCH_00485

8. ferrocytochrome-c:hydrogen-peroxide oxidoreductase
   2 Ecoli_panGEMs__focytcc553 + Ecoli_panGEMs__h2o2 → 2 Ecoli_panGEMs__ficytc + 2 H2O  (cytosol)
   Genes: GDOOONCH_03366

9. acetyl-CoA:L-phenylalanine N-acetyltransferase
   acetyl-CoA(4-) + L-phenylalanine zwitterion → Ecoli_panGEMs__C03519 + coenzyme A(4-)  (cytosol)
   Genes: GDOOONCH_03289

10. selenophosphate:O-phospho-L-seryl-tRNASec selenium transferase
   Ecoli_panGEMs__C16638 + Selenophosphate + H2O → Ecoli_panGEMs__sectrna + 2 phosphate  (cytosol)
   Genes: GDOOONCH_03449

11. [Wnt]-O-(9Z)-hexadec-9-enoyl-L-serine acylhydrolase
   Ecoli_panGEMs__C21171 + H2O → Ecoli_panGEMs__C08362 + Ecoli_panGEMs__C21172  (cytosol)
   Genes: GDOOONCH_04098 and GDOOONCH_00649

12. CDP-diacylglycerol:phosphatidylglycerol diacylglycerolphosphotransferase (CMP-forming)
   Ecoli_panGEMs__cdpdag_cho + Ecoli_panGEMs__pglyc_cho → Ecoli_panGEMs__clpn_cho + cytidine 5'-monophosphate(2-)  (cytosol)
   Genes: GDOOONCH_01035

13. glyceraldehyde-3-phosphate dehydrogenase
   glyceraldehyde 3-phosphate(2-) + NAD(1-) + phosphate ⇌ 3-phosphonato-D-glyceroyl phosphate(4-) + hydron + NADH(2-)  (cytosol)
   Genes: GDOOONCH_01368

14. ATP:L-threonyl,HCO3- adenylyltransferase
   Ecoli_panGEMs__h2co3 + ATP(4-) + hydron + L-threonine zwitterion → Ecoli_panGEMs__C20641 + H2O + diphosphate(3-)  (cytosol)
   Genes: GDOOONCH_03127

15. L-threonylcarbamoyladenylate:adenine37 in tRNA N6-L-threonylcarbamoyltransferase
   Ecoli_panGEMs__C17324 + Ecoli_panGEMs__C20641 → Ecoli_panGEMs__C20751 + adenosine 5'-monophosphate(2-)  (cytosol)
   Genes: GDOOONCH_02918

16. glutathione gamma-glutamyl cyclotransferase (5-oxo-L-proline producing)
   glutathionate(1-) → Ecoli_panGEMs__5oxpro + L-cysteinylglycine zwitterion  (cytosol)
   Genes: GDOOONCH_01188

17. 2-dehydro-3-deoxy-D-gluconate:NAD+ 5-oxidoreductase
   2-dehydro-3-deoxy-D-gluconate + NAD(1-) → Ecoli_panGEMs__C04349 + hydron + NADH(2-)  (cytosol)
   Genes: GDOOONCH_02684 and GDOOONCH_04117

18. ATP:D-ribulose 5-phosphotransferase
   ATP(4-) + D-ribulose → ADP(3-) + D-ribulose 5-phosphate(2-)  (cytosol)
   Genes: GDOOONCH_02639

19. CTP:D-ribitol-5-phosphate cytidylyltransferase
   Ecoli_panGEMs__C01068 + CTP(4-) → Ecoli_panGEMs__C00789 + diphosphate(3-)  (cytosol)
   Genes: GDOOONCH_02810

Genes: GDOOONCH_01767, GDOOONCH_00798, GDOOONCH_02069, GDOOONCH_02270, GDOOONCH_03377, GDOOONCH_03964, GDOOONCH_00419, GDOOONCH_01133, GDOOONCH_02214, GDOOONCH_02610, GDOOONCH_02689, GDOOONCH_02731, GDOOONCH_02918, GDOOONCH_03127, GDOOONCH_03192, GDOOONCH_03209, GDOOONCH_03654, GDOOONCH_04120, GDOOONCH_00029, GDOOONCH_00485, GDOOONCH_03366, GDOOONCH_03289, GDOOONCH_03449, GDOOONCH_04098, GDOOONCH_00649, GDOOONCH_01035, GDOOONCH_01368, GDOOONCH_01188, GDOOONCH_02684, GDOOONCH_04117, GDOOONCH_04260, GDOOONCH_02639, GDOOONCH_02810